A KEGG organism pathway
Organism: Bifidobacterium breve 689b (Prokaryotes > Bacteria > Actinomycetota > Bifidobacterium)
Genes are placed on KEGG's reference pathway by orthology. The organism may not use every step.

## Reactions
* Indole-3-acetaldehyde => Indole-3-acetate. Indole-3-acetaldehyde + NAD+ + H2O <=> Indole-3-acetate + NADH + H+ (R02678, EC 1.2.1.3). Catalysed by aldehyde dehydrogenase (NAD+): B689b_0577.
* 2-Oxoadipate => Glutaryl-CoA. 2-Oxoadipate + CoA + NAD+ <=> Glutaryl-CoA + CO2 + NADH + H+ (R01933, EC 1.2.1.-). Catalysed by dihydrolipoyl dehydrogenase: B689b_0683.
* 5-Hydroxyindoleacetaldehyde => 5-Hydroxyindoleacetate. 5-Hydroxyindoleacetaldehyde + NAD+ + H2O <=> 5-Hydroxyindoleacetate + H+ + NADH (R04903, EC 1.2.1.3). Catalysed by aldehyde dehydrogenase (NAD+): B689b_0577.

Name of this pathway: Tryptophan metabolism - Bifidobacterium breve 689b
KEGG pathway bbrv00380
Class: Metabolism > Amino acid metabolism
